Cardiolipin Biosynthesis CL(i-12:0/i-13:0/i-15:0/23:0) (SMP0495851)

Organism: Mus musculus
Category: Metabolite Pathway / Metabolic

Description:
Cardiolipin (CL) is an important component of the inner mitochondrial membrane where it constitutes about 20% of the total lipid composition. It is essential for the optimal function of numerous enzymes that are involved in mitochondrial energy metabolism (Wikipedia). Cardiolipin biosynthesis occurs mainly in the mitochondria, but there also exists an alternative synthesis route for CDP-diacylglycerol that takes place in the endoplasmic reticulum. This second route may supplement this pathway. All membrane-localized enzymes are coloured dark green in the image. First, dihydroxyacetone phosphate (or glycerone phosphate) from glycolysis is used by the cytosolic enzyme glycerol-3-phosphate dehydrogenase [NAD(+)] to synthesize sn-glycerol 3-phosphate. Second, the mitochondrial outer membrane enzyme glycerol-3-phosphate acyltransferase esterifies an acyl-group to the sn-1 position of sn-glycerol 3-phosphate to form 1-acyl-sn-glycerol 3-phosphate (lysophosphatidic acid or LPA). Third, the enzyme 1-acyl-sn-glycerol-3-phosphate acyltransferase converts LPA into phosphatidic acid (PA or 1,2-diacyl-sn-glycerol 3-phosphate) by esterifying an acyl-group to the sn-2 position of the glycerol backbone. PA is then transferred to the inner mitochondrial membrane to continue cardiolipin synthesis. Fourth, magnesium-dependent phosphatidate cytidylyltransferase catalyzes the conversion of PA into CDP-diacylglycerol. Fifth, CDP-diacylglycerol--glycerol-3-phosphate 3-phosphatidyltransferase synthesizes phosphatidylglycerophosphate (PGP). Sixth, phosphatidylglycerophosphatase and protein-tyrosine phosphatase dephosphorylates PGP to form phosphatidylglycerol (PG). Last, cardiolipin synthase catalyzes the synthesis of cardiolipin by transferring a phosphatidyl group from a second CDP-diacylglycerol to PG. It requires a divalent metal cation cofactor.

Reactions among these elements:
1. Dihydroxyacetone phosphate + NADH => Glycerol 3-phosphate + NAD; enzyme: Glycerol-3-phosphate dehydrogenase [NAD(+)], cytoplasmic (Gpd1)
2. Isododecanoyl-CoA + Glycerol 3-phosphate => Coenzyme A + LysoPA(i-12:0/0:0); enzyme: Glycerol-3-phosphate acyltransferase
3. LysoPA(i-12:0/0:0) + Isotridecanoyl-CoA => PA(i-12:0/i-13:0) + Coenzyme A; enzyme: 1-Acyl-sn-glycerol-3-phosphate acyltransferase epsilon
4. Cytidine triphosphate + PA(i-12:0/i-13:0) => Pyrophosphate + CDP-DG(i-12:0/i-13:0); enzyme: Phosphatidate cytidylyltransferase 2
5. CDP-DG(i-12:0/i-13:0) + Glycerol 3-phosphate => PGP(i-12:0/i-13:0) + Cytidine monophosphate; enzyme: CDP-diacylglycerol--glycerol-3-phosphate 3-phosphatidyltransferase, mitochondrial

Proteins:
Glycerol-3-phosphate dehydrogenase [NAD(+)], cytoplasmic (Gpd1, P13707); Glycerol-3-phosphate dehydrogenase [NAD(+)], cytoplasmic (Gpd1, Q5DTS5); 1-Acyl-sn-glycerol-3-phosphate acyltransferase epsilon (Agpat5, Q9D1E8); 1-acyl-sn-glycerol-3-phosphate acyltransferase epsilon (Agpat5, Q8CGN6); Phosphatidate cytidylyltransferase 2 (Cds2, Q99L43); Phosphatidate cytidylyltransferase 2 (Cds2, Q6NSU1); CDP-diacylglycerol--glycerol-3-phosphate 3-phosphatidyltransferase, mitochondrial (Pgs1, Q8BHF7); CDP-diacylglycerol--glycerol-3-phosphate 3-phosphatidyltransferase, mitochondrial (Pgs1, Q8R4R7); Phosphatidylglycerophosphatase and protein-tyrosine phosphatase 1 (Ptpmt1, Q66GT5); Phosphatidylglycerophosphatase and protein-tyrosine phosphatase 1 (Ptpmt1, Q9D622); Glycerol-3-phosphate acyltransferase; Cardiolipin synthase

Genes in the diagram:
Gpam, Crls1

Metabolites:
CDP-DG(i-12:0/i-13:0); Coenzyme A; Cytidine monophosphate; Cytidine triphosphate; Dihydroxyacetone phosphate; Glycerol 3-phosphate; Hydrogen Ion; Isododecanoyl-CoA; Isotridecanoyl-CoA; LysoPA(i-12:0/0:0); NAD; NADH; PA(i-12:0/i-13:0); PG(16:0/16:0); PGP(i-12:0/i-13:0); Phosphate; Pyrophosphate; Water

References:
PMID 3027100, PMID 3755721, PMID 3015943, PMID 1721057, PMID 16682971, PMID 16141072